A KEGG organism pathway
Organism: Staphylococcus aureus subsp. aureus ST228/18341 (MRSA) (Prokaryotes > Bacteria > Bacilli > Staphylococcus)
Projected from a reference pathway through KEGG orthologs, so not all of it need apply to this organism.

Reaction sequence 1
1. Acetyl-CoA <=> Acetyl phosphate. Acetyl-CoA + Orthophosphate <=> CoA + Acetyl phosphate (R00230, EC 2.3.1.8). Catalysed by phosphate acetyltransferase: pta (SAI6T6_1004500).
2. Acetyl phosphate <=> Acetate. ATP + Acetate <=> ADP + Acetyl phosphate (R00315, EC 2.7.2.1). Catalysed by acetate kinase: ackA (SAI6T6_1012470).

Further reactions
- L-Glutamate => 2-Oxoglutarate. L-Glutamate + NAD+ + H2O <=> 2-Oxoglutarate + Ammonia + NADH + H+ (R00243, EC 1.4.1.2). Catalysed by glutamate dehydrogenase: gluD (SAI6T6_1006670).
- Taurine => 5-L-Glutamyl-taurine. (5-L-Glutamyl)-peptide + Taurine <=> Peptide + 5-L-Glutamyl-taurine (R01687, EC 2.3.2.2). Catalysed by gamma-glutamyltranspeptidase / glutathione hydrolase: SAI6T6_1001560.
- L-Alanine <=> Pyruvate. L-Alanine + NAD+ + H2O <=> Pyruvate + Ammonia + NADH + H+ (R00396, EC 1.4.1.1). Catalysed by alanine dehydrogenase: SAI6T6_1010370, SAI6T6_1012450.

This pathway is Taurine and hypotaurine metabolism - Staphylococcus aureus subsp. aureus ST228/18341 (MRSA).
KEGG pathway saux00430
Class: Metabolism > Metabolism of other amino acids

Modules complete in this genome
- Phosphate acetyltransferase-acetate kinase pathway, acetyl-CoA => acetate (M00579)
